Cardiolipin Biosynthesis CL(13:0/a-13:0/a-13:0/i-17:0) (SMP0196211)

Organism: Homo sapiens
Category: Metabolite Pathway / Metabolic

Summary
Cardiolipin (CL) is an important component of the inner mitochondrial membrane where it constitutes about 20% of the total lipid composition. It is essential for the optimal function of numerous enzymes that are involved in mitochondrial energy metabolism (Wikipedia). Cardiolipin biosynthesis occurs mainly in the mitochondria, but there also exists an alternative synthesis route for CDP-diacylglycerol that takes place in the endoplasmic reticulum. This second route may supplement this pathway. All membrane-localized enzymes are coloured dark green in the image. First, dihydroxyacetone phosphate (or glycerone phosphate) from glycolysis is used by the cytosolic enzyme glycerol-3-phosphate dehydrogenase [NAD(+)] to synthesize sn-glycerol 3-phosphate. Second, the mitochondrial outer membrane enzyme glycerol-3-phosphate acyltransferase esterifies an acyl-group to the sn-1 position of sn-glycerol 3-phosphate to form 1-acyl-sn-glycerol 3-phosphate (lysophosphatidic acid or LPA). Third, the enzyme 1-acyl-sn-glycerol-3-phosphate acyltransferase converts LPA into phosphatidic acid (PA or 1,2-diacyl-sn-glycerol 3-phosphate) by esterifying an acyl-group to the sn-2 position of the glycerol backbone. PA is then transferred to the inner mitochondrial membrane to continue cardiolipin synthesis. Fourth, magnesium-dependent phosphatidate cytidylyltransferase catalyzes the conversion of PA into CDP-diacylglycerol. Fifth, CDP-diacylglycerol--glycerol-3-phosphate 3-phosphatidyltransferase synthesizes phosphatidylglycerophosphate (PGP). Sixth, phosphatidylglycerophosphatase and protein-tyrosine phosphatase dephosphorylates PGP to form phosphatidylglycerol (PG). Last, cardiolipin synthase catalyzes the synthesis of cardiolipin by transferring a phosphatidyl group from a second CDP-diacylglycerol to PG. It requires a divalent metal cation cofactor.

Reactions among these elements
1. Dihydroxyacetone phosphate + NADH => Glycerol 3-phosphate + NAD; enzyme: Glycerol-3-phosphate dehydrogenase [NAD(+)], cytoplasmic (GPD1)

Proteins
Glycerol-3-phosphate dehydrogenase [NAD(+)], cytoplasmic (GPD1, P21695); 1-Acyl-sn-glycerol-3-phosphate acyltransferase epsilon (AGPAT5, Q9NUQ2); Phosphatidate cytidylyltransferase 2 (CDS2, O95674); CDP-diacylglycerol--glycerol-3-phosphate 3-phosphatidyltransferase, mitochondrial (PGS1, Q32NB8); Phosphatidylglycerophosphatase and protein-tyrosine phosphatase 1 (PTPMT1, Q8WUK0); Cardiolipin synthase (CRLS1, Q9UJA2); Glycerol-3-phosphate acyltransferase

Genes in the diagram
GPAM

Metabolites
Anteisotridecanoyl-CoA; CDP-DG(a-13:0/i-17:0); Coenzyme A; Cytidine monophosphate; Cytidine triphosphate; Dihydroxyacetone phosphate; Glycerol 3-phosphate; Hydrogen Ion; NAD; NADH; PG(16:0/16:0); Phosphate; Pyrophosphate; Tridecanoyl-CoA; Water

References
PMID 16678169, PMID 21173190, PMID 22409430, PMID 18238778, PMID 24549054, PMID 7772607, PMID 14702039, PMID 17974005